One subsystem of jmc_AM1_KO_renamed (jeremymchacon/comets_protocols), a genome-scale metabolic model of an organism or community that the file does not name: 15 reactions.
The model file names no subsystems; reactions are grouped by the subsystem or pathway that their identifiers have in BiGG, VMH, KEGG or MetaCyc, so a group may be only a fragment of its pathway.

reaction | equation | compartment | EC | gene rule | PMID
Glucose-1-phosphate adenylyltransferase | D-Glucose 1-phosphate + ATP C10H12N5O13P3 + H+ => ADPglucose C16H23N5O15P2 + Diphosphate | cytosol | 2.7.7.27 | - | -
Glycogen synthase (ADPGlc) | ADPglucose C16H23N5O15P2 => ADP C10H12N5O10P2 + Glycogen C6H10O5 + H+ | cytosol | 2.4.1.21 | - | -
Fructose-bisphosphate aldolase | D-Fructose 1,6-bisphosphate <=> Dihydroxyacetone phosphate + Glyceraldehyde 3-phosphate | cytosol | 4.1.2.13 | - | -
Triose-phosphate isomerase | Dihydroxyacetone phosphate <=> Glyceraldehyde 3-phosphate | cytosol | 5.3.1.1 | - | -
Glyceraldehyde-3-phosphate dehydrogenase | Glyceraldehyde 3-phosphate + NAD+ + Phosphate <=> 3-Phospho-D-glyceroyl phosphate + NADH + H+ | cytosol | 1.2.1.12, 1.2.1.59 | - | -
Phosphoglycerate kinase | 3-Phospho-D-glyceroyl phosphate + ADP C10H12N5O10P2 <=> 3-Phospho-D-glycerate + ATP C10H12N5O13P3 | cytosol | 2.7.2.3 | - | -
Phosphoglycerate mutase | 3-Phospho-D-glycerate <=> D-Glycerate 2-phosphate | cytosol | 5.4.2.1, 5.4.2.11, 5.4.2.12 | - | -
Enolase | D-Glycerate 2-phosphate <=> H2O + Phosphoenolpyruvate | cytosol | 4.2.1.11 | - | -
Pyruvate kinase | ADP C10H12N5O10P2 + H+ + Phosphoenolpyruvate => ATP C10H12N5O13P3 + Pyruvate | cytosol | 2.7.1.40 | - | -
Pyruvate dehydrogenase | CoA + NAD+ + Pyruvate => Acetyl-CoA + CO2 + NADH | cytosol | 1.2.1, 1.2.1.51, 1.2.4.1 | - | -
Phosphoenolpyruvate synthase | ATP C10H12N5O13P3 + H2O + Pyruvate => AMP C10H12N5O7P + 2 H+ + Phosphoenolpyruvate + Phosphate | cytosol | 2.7.9.2 | - | -
L-lactate dehydrogenase | lac-L + NAD+ <=> H+ + NADH + Pyruvate | cytosol | 1.1.1.27 | - | -
Glycine-cleavage complex | Dihydrolipolprotein H2S2X + NAD+ => H+ + Lipoylprotein S2X + NADH | cytosol | 1.8.1.4 | - | -
Fructose-bisphosphatase | D-Fructose 1,6-bisphosphate + H2O => D-Fructose 6-phosphate + Phosphate | cytosol | 3.1.3.11 | - | -
Glucose-6-phosphate isomerase | D-Glucose 6-phosphate <=> D-Fructose 6-phosphate | cytosol | 5.3.1.9 | - | -

Subsystem: Glycolysis / Gluconeogenesis